One subsystem of (+DemandPHBrxns)_Model (EnuhBlaise/Halomonas-elongata-Genome-Scale-Model), a genome-scale metabolic model of an organism or community that the file does not name: 101 reactions and 64 genes.
The model file names no subsystems; reactions are grouped by the subsystem or pathway that their identifiers have in BiGG, VMH, KEGG or MetaCyc, so a group may be only a fragment of its pathway.

1. Adenylate kinase, EC 2.7.4.3
   AMP + ATP <-> 2 ADP  (cytosol)
   Genes: fig_6666666_879901_peg_2775

2. Adentylate kinase (GTP), EC 2.7.4.4
   AMP + GTP <-> ADP + GDP  (cytosol)
   Genes: fig_6666666_879901_peg_2775

3. Adenylate cyclase, EC 4.6.1.1
   ATP -> CAMP + Diphosphate  (cytosol)

4. 3',5'-cyclic-nucleotide phosphodiesterase, EC 3.1.4.53
   CAMP + H2O -> AMP + H+  (cytosol)
   Genes: fig_6666666_879901_peg_1533 or fig_6666666_879901_peg_1593

5. Ap4A synthetase, EC 2.7.7
   2 ATP + H+ -> P1,P4-Bis(5'-adenosyl) tetraphosphate + Diphosphate  (cytosol)
   Genes: fig_6666666_879901_peg_2271

6. Ap4A hydrolase, EC 3.6.1.41
   P1,P4-Bis(5'-adenosyl) tetraphosphate + H2O -> 2 ADP + 2 H+  (cytosol)
   Genes: fig_6666666_879901_peg_1821

7. ATP amine hydrolysis (spontaneous), EC 3.5.4.18
   ATP + H+ + H2O -> ITP + Ammonium  (cytosol)
   Genes: none (spontaneous)

8. Adentylate kinase (ITP)
   AMP + ITP <-> ADP + IDP  (cytosol)
   Genes: fig_6666666_879901_peg_2775

9. Nucleoside-triphosphatase (ITP), EC 3.6.1.5
   H2O + ITP -> H+ + IDP + Phosphate  (cytosol)
   Genes: fig_6666666_879901_peg_2929

10. Nucleoside triphosphate pyrophosphorylase (itp), EC 3.6.1.8
   H2O + ITP -> H+ + IMP + Diphosphate  (cytosol)
   Genes: fig_6666666_879901_peg_699

11. 5'-nucleotidase (IMP), EC 3.1.3.5
   H2O + IMP -> Inosine + Phosphate  (cytosol)
   Genes: fig_6666666_879901_peg_2725

12. Inosine hydrolase, EC 3.2.2.8
   H2O + Inosine -> Hypoxanthine + D-Ribose  (cytosol)
   Genes: fig_6666666_879901_peg_164

13. Hypoxanthine dehydrogenase, EC 1.17.1.4
   H2O + Hypoxanthine + Nicotinamide adenine dinucleotide -> H+ + Nicotinamide adenine dinucleotide - reduced + Xanthine  (cytosol)
   Genes: fig_6666666_879901_peg_358 and fig_6666666_879901_peg_359

14. Purine-nucleoside phosphorylase (Xanthosine), EC 2.4.2.1
   Phosphate + Xanthosine <-> Alpha-D-Ribose 1-phosphate + Xanthine  (cytosol)
   Genes: fig_6666666_879901_peg_2210

15. Purine-nucleoside phosphorylase (Adenosine), EC 2.4.2.1
   Adenosine + Phosphate <-> Adenine + Alpha-D-Ribose 1-phosphate  (cytosol)
   Genes: fig_6666666_879901_peg_2210

16. Adenine deaminase, EC 3.5.4.2
   Adenine + H+ + H2O -> Hypoxanthine + Ammonium  (cytosol)
   Genes: fig_6666666_879901_peg_143 or fig_6666666_879901_peg_899

17. Hypoxanthine phosphoribosyltransferase (Hypoxanthine), EC 2.4.2.8
   Hypoxanthine + 5-Phospho-alpha-D-ribose 1-diphosphate -> IMP + Diphosphate  (cytosol)
   Genes: fig_6666666_879901_peg_1045 or fig_6666666_879901_peg_274

18. Purine-nucleoside phosphorylase (Inosine), EC 2.4.2.15
   Inosine + Phosphate <-> Hypoxanthine + Alpha-D-Ribose 1-phosphate  (cytosol)
   Genes: fig_6666666_879901_peg_2210

19. Purine-nucleoside phosphorylase (Deoxyinosine), EC 2.4.2.4
   Deoxyinosine + Phosphate <-> 2-Deoxy-D-ribose 1-phosphate + Hypoxanthine  (cytosol)
   Genes: fig_6666666_879901_peg_2210

20. Deoxyuridine phosphorylase, EC 2.4.2.4
   Deoxyuridine + Phosphate <-> 2-Deoxy-D-ribose 1-phosphate + Uracil  (cytosol)
   Genes: fig_6666666_879901_peg_2210 or fig_6666666_879901_peg_2212

21. Purine-nucleoside phosphorylase (Deoxyadenosine), EC 2.4.2.1
   Deoxyadenosine + Phosphate <-> 2-Deoxy-D-ribose 1-phosphate + Adenine  (cytosol)
   Genes: fig_6666666_879901_peg_2210

22. Purine-nucleoside phosphorylase (Deoxyguanosine), EC 2.4.2.4
   Deoxyguanosine + Phosphate <-> 2-Deoxy-D-ribose 1-phosphate + Guanine  (cytosol)
   Genes: fig_6666666_879901_peg_2210

23. Thymidine phosphorylase, EC 2.4.2.4
   Phosphate + Thymidine <-> 2-Deoxy-D-ribose 1-phosphate + Thymine  (cytosol)
   Genes: fig_6666666_879901_peg_2212

24. Guanine deaminase, EC 3.5.4.3
   Guanine + H+ + H2O -> Ammonium + Xanthine  (cytosol)
   Genes: fig_6666666_879901_peg_362 or fig_6666666_879901_peg_596

25. Xanthine dehydrogenase, EC 1.17.1.4
   H2O + Nicotinamide adenine dinucleotide + Xanthine -> H+ + Nicotinamide adenine dinucleotide - reduced + Urate  (cytosol)
   Genes: fig_6666666_879901_peg_97 or (fig_6666666_879901_peg_358 and fig_6666666_879901_peg_359)

26. Xanthine phosphoribosyltransferase, EC 2.4.2.8
   5-Phospho-alpha-D-ribose 1-diphosphate + Xanthine -> Diphosphate + Xanthosine 5'-phosphate  (cytosol)
   Genes: fig_6666666_879901_peg_1045

27. 5'-nucleotidase (XMP), EC 3.1.3.5
   H2O + Xanthosine 5'-phosphate -> Phosphate + Xanthosine  (cytosol)
   Genes: fig_6666666_879901_peg_2725

28. Xanthosine hydrolase, EC 3.2.2.1
   H2O + Xanthosine -> D-Ribose + Xanthine  (cytosol)
   Genes: fig_6666666_879901_peg_164

29. Guanine phosphoribosyltransferase, EC 2.4.2.8
   Guanine + 5-Phospho-alpha-D-ribose 1-diphosphate -> GMP + Diphosphate  (cytosol)
   Genes: fig_6666666_879901_peg_1045 or fig_6666666_879901_peg_274

30. Guanylate kinase (GMP:ATP), EC 2.7.4.8
   ATP + GMP <-> ADP + GDP  (cytosol)
   Genes: fig_6666666_879901_peg_3954

31. 5'-nucleotidase (GMP), EC 3.1.3.5
   GMP + H2O -> Guanosine + Phosphate  (cytosol)
   Genes: fig_6666666_879901_peg_2725

32. Purine-nucleoside phosphorylase (Guanosine), EC 2.4.2.15
   Guanosine + Phosphate <-> Guanine + Alpha-D-Ribose 1-phosphate  (cytosol)
   Genes: fig_6666666_879901_peg_2210

33. Adenine phosphoribosyltransferase, EC 2.4.2.8
   Adenine + 5-Phospho-alpha-D-ribose 1-diphosphate -> AMP + Diphosphate  (cytosol)
   Genes: fig_6666666_879901_peg_1046

34. Dihydrouracil dehydrogenase (NAD), EC 1.3.1.1
   5,6-dihydrouracil + Nicotinamide adenine dinucleotide <-> H+ + Nicotinamide adenine dinucleotide - reduced + Uracil  (cytosol)
   Genes: fig_6666666_879901_peg_1111

35. Uracil phosphoribosyltransferase, EC 2.4.2.9
   5-Phospho-alpha-D-ribose 1-diphosphate + Uracil -> Diphosphate + UMP  (cytosol)
   Genes: fig_6666666_879901_peg_1043

36. 5'-nucleotidase (UMP), EC 3.1.3.5
   H2O + UMP -> Phosphate + Uridine  (cytosol)
   Genes: fig_6666666_879901_peg_2725 or fig_6666666_879901_peg_3055

37. UMP kinase, EC 2.7.4.4
   ATP + UMP <-> ADP + UDP  (cytosol)
   Genes: fig_6666666_879901_peg_1731 or fig_6666666_879901_peg_284

38. Cytosine deaminase, EC 3.5.4.1
   Cytosine + H+ + H2O -> Ammonium + Uracil  (cytosol)
   Genes: fig_6666666_879901_peg_2377 or fig_6666666_879901_peg_2525

39. Cytidylate kinase (CMP), EC 2.7.4.25
   ATP + CMP <-> ADP + CDP  (cytosol)
   Genes: fig_6666666_879901_peg_284

40. Nucleoside-diphosphate kinase (ATP:CDP), EC 2.7.4.6
   ATP + CDP <-> ADP + CTP  (cytosol)
   Genes: fig_6666666_879901_peg_1414 or fig_6666666_879901_peg_2775

41. Nucleoside-triphosphatase (CTP), EC 3.6.1.5
   CTP + H2O -> CDP + H+ + Phosphate  (cytosol)
   Genes: fig_6666666_879901_peg_2929

42. Ribonucleoside-diphosphate reductase (CDP), EC 1.17.4.1
   CDP + Reduced thioredoxin -> DCDP + H2O + Oxidized thioredoxin  (cytosol)
   Genes: fig_6666666_879901_peg_1480 or fig_6666666_879901_peg_2925 or fig_6666666_879901_peg_666 or (fig_6666666_879901_peg_1466 and fig_6666666_879901_peg_1468) or (fig_6666666_879901_peg_667 and fig_6666666_879901_peg_668)

43. Cytidylate kinase (dCMP), EC 2.7.4.25
   ATP + DCMP <-> ADP + DCDP  (cytosol)
   Genes: fig_6666666_879901_peg_284

44. Nucleoside-diphosphate kinase (ATP:dCDP), EC 2.7.4.6
   ATP + DCDP <-> ADP + DCTP  (cytosol)
   Genes: fig_6666666_879901_peg_1414 or fig_6666666_879901_peg_2775

45. DCTP deaminase, EC 3.5.4.13
   DCTP + H+ + H2O -> DUTP + Ammonium  (cytosol)
   Genes: fig_6666666_879901_peg_34

46. DUTP diphosphatase, EC 3.6.1.23
   DUTP + H2O -> DUMP + H+ + Diphosphate  (cytosol)
   Genes: fig_6666666_879901_peg_2286

47. 5'-nucleotidase (dUMP), EC 3.1.3.89
   DUMP + H2O -> Deoxyuridine + Phosphate  (cytosol)
   Genes: fig_6666666_879901_peg_2725 or fig_6666666_879901_peg_3055

48. Thymidylate synthase, EC 2.1.1.45
   DUMP + 5,10-Methylenetetrahydrofolate -> 7,8-Dihydrofolate + DTMP  (cytosol)
   Genes: fig_6666666_879901_peg_1605 or fig_6666666_879901_peg_434

49. DTMP kinase, EC 2.7.4.9
   ATP + DTMP <-> ADP + DTDP  (cytosol)
   Genes: fig_6666666_879901_peg_1982

50. Nucleoside-diphosphate kinase (ATP:dTDP), EC 2.7.4.6
   ATP + DTDP <-> ADP + DTTP  (cytosol)
   Genes: fig_6666666_879901_peg_1414 or fig_6666666_879901_peg_2775

51. Nucleoside triphosphate pyrophosphorylase (dttp), EC 3.6.1.19
   DTTP + H2O -> DTMP + H+ + Diphosphate  (cytosol)
   Genes: fig_6666666_879901_peg_2448

52. 5'-nucleotidase (dTMP), EC 3.1.3.89
   DTMP + H2O -> Phosphate + Thymidine  (cytosol)
   Genes: fig_6666666_879901_peg_2725 or fig_6666666_879901_peg_3055

53. Nucleoside-diphosphate kinase (ATP:dUDP), EC 2.7.4.6
   ATP + DUDP <-> ADP + DUTP  (cytosol)
   Genes: fig_6666666_879901_peg_1414 or fig_6666666_879901_peg_2775

54. Nucleoside triphosphate pyrophosphorylase (dctp), EC 3.6.1.65
   DCTP + H2O -> DCMP + H+ + Diphosphate  (cytosol)
   Genes: fig_6666666_879901_peg_1454 or fig_6666666_879901_peg_1949 or fig_6666666_879901_peg_2448

55. 5'-nucleotidase (dCMP), EC 3.1.3.89
   DCMP + H2O -> Deoxycytidine + Phosphate  (cytosol)
   Genes: fig_6666666_879901_peg_2725

56. Deoxycytidine deaminase, EC 3.5.4.5
   Deoxycytidine + H+ + H2O -> Deoxyuridine + Ammonium  (cytosol)
   Genes: fig_6666666_879901_peg_2209

57. Ribonucleoside-diphosphate reductase (CDP) (glutaredoxin)
   CDP + Glutaredoxin (reduced) -> DCDP + Glutaredoxin (oxidized) + H2O  (cytosol)
   Genes: fig_6666666_879901_peg_667 or fig_6666666_879901_peg_668 or (fig_6666666_879901_peg_1107 and fig_6666666_879901_peg_667) or (fig_6666666_879901_peg_1107 and fig_6666666_879901_peg_668) or (fig_6666666_879901_peg_667 and fig_6666666_879901_peg_668) or (fig_6666666_879901_peg_1107 and fig_6666666_879901_peg_667 and fig_6666666_879901_peg_668) or (fig_6666666_879901_peg_2886 and fig_6666666_879901_peg_667 and fig_6666666_879901_peg_668)

58. Nucleoside triphosphate pyrophosphorylase (ctp), EC 3.6.1.8
   CTP + H2O -> CMP + H+ + Diphosphate  (cytosol)
   Genes: fig_6666666_879901_peg_1454 or fig_6666666_879901_peg_1949 or fig_6666666_879901_peg_2448

59. Ribonucleoside-triphosphate reductase (CTP) (flavodoxin)
   CTP + Flavodoxin (reduced) - obsolete -> DCTP + H2O + Flavodoxin (oxidized) - obsolete  (cytosol)
   Genes: fig_6666666_879901_peg_2993

60. Ribonucleoside-triphosphate reductase (CTP) (flavodoxin)
   CTP + 2 Flavodoxin reduced + 2 H+ -> DCTP + 2 Flavodoxin semi oxidized + H2O  (cytosol)
   Genes: fig_6666666_879901_peg_2993

61. Diguanylate cyclase
   2 GTP -> 2 Diphosphate + Cyclic diguanosine monophosphate  (cytosol)
   Genes: fig_6666666_879901_peg_1291 or fig_6666666_879901_peg_1348 or fig_6666666_879901_peg_1544 or fig_6666666_879901_peg_2017 or fig_6666666_879901_peg_267 or fig_6666666_879901_peg_3526 or fig_6666666_879901_peg_3541 or fig_6666666_879901_peg_3625 or fig_6666666_879901_peg_3969 or fig_6666666_879901_peg_64

62. GTP amine hydrolysis (spontaneous)
   GTP + H+ + H2O -> Ammonium + XTP  (cytosol)
   Genes: none (spontaneous)

63. Nucleoside triphosphate pyrophosphorylase (xtp), EC 3.6.1.66
   H2O + XTP -> H+ + Diphosphate + Xanthosine 5'-phosphate  (cytosol)
   Genes: fig_6666666_879901_peg_699

64. Linear diguanylate phosphodiesterase
   H2O + 5-Phosphoguanylyl(3->5)guanosine -> 2 GMP + H+  (cytosol)

65. Nucleoside-diphosphate kinase (ATP:GDP), EC 2.7.4.6
   ATP + GDP <-> ADP + GTP  (cytosol)
   Genes: fig_6666666_879901_peg_1414 or fig_6666666_879901_peg_2775

66. Nucleoside-diphosphate kinase (ATP:UDP), EC 2.7.4.6
   ATP + UDP <-> ADP + UTP  (cytosol)
   Genes: fig_6666666_879901_peg_1414 or fig_6666666_879901_peg_2775

67. Nucleoside triphosphate pyrophosphorylase (utp), EC 3.6.1.8
   H2O + UTP -> H+ + Diphosphate + UMP  (cytosol)
   Genes: fig_6666666_879901_peg_2448

68. Ribonucleoside-triphosphate reductase (UTP) (flavodoxin)
   UTP + Flavodoxin (reduced) - obsolete -> DUTP + H2O + Flavodoxin (oxidized) - obsolete  (cytosol)
   Genes: fig_6666666_879901_peg_2993

69. Ribonucleoside-triphosphate reductase (UTP) (flavodoxin)
   2 Flavodoxin reduced + 2 H+ + UTP -> DUTP + 2 Flavodoxin semi oxidized + H2O  (cytosol)
   Genes: fig_6666666_879901_peg_2993

70. Nicotinate-nucleotide adenylyltransferase, EC 2.7.7.18
   ATP + H+ + Nicotinate D-ribonucleotide <-> Deamino-NAD+ + Diphosphate  (cytosol)
   Genes: fig_6666666_879901_peg_136 or fig_6666666_879901_peg_160

71. 5'-nucleotidase (CMP), EC 3.1.3.91
   CMP + H2O -> Cytidine + Phosphate  (cytosol)
   Genes: fig_6666666_879901_peg_2725

72. Cytidine deaminase, EC 3.5.4.5
   Cytidine + H+ + H2O -> Ammonium + Uridine  (cytosol)
   Genes: fig_6666666_879901_peg_2209

73. 5'-nucleotidase (AMP), EC 3.1.3.5
   AMP + H2O -> Adenosine + Phosphate  (cytosol)
   Genes: fig_6666666_879901_peg_2725

74. Adenosine deaminase, EC 3.5.4.4
   Adenosine + H+ + H2O -> Inosine + Ammonium  (cytosol)
   Genes: fig_6666666_879901_peg_365

75. Adenosine kinase, EC 2.7.1.74
   Adenosine + ATP -> ADP + AMP + H+  (cytosol)
   Genes: fig_6666666_879901_peg_2775

76. Nucleoside-triphosphatase (GTP), EC 3.6.5.6
   GTP + H2O -> GDP + H+ + Phosphate  (cytosol)
   Genes: fig_6666666_879901_peg_2929

77. Nucleoside triphosphate pyrophosphorylase (gtp), EC 3.6.1.8
   GTP + H2O -> GMP + H+ + Diphosphate  (cytosol)
   Genes: fig_6666666_879901_peg_1949 or fig_6666666_879901_peg_2448

78. Nucleoside triphosphate pyrophosphorylase (atp), EC 3.6.1.8
   ATP + H2O -> AMP + H+ + Diphosphate  (cytosol)
   Genes: fig_6666666_879901_peg_2448

79. Ribonucleoside-diphosphate reductase (ADP), EC 1.17.4.1
   ADP + Reduced thioredoxin -> DADP + H2O + Oxidized thioredoxin  (cytosol)
   Genes: fig_6666666_879901_peg_1480 or fig_6666666_879901_peg_2925 or fig_6666666_879901_peg_666 or (fig_6666666_879901_peg_1466 and fig_6666666_879901_peg_1468)

80. Deoxyadenylate kinase, EC 2.7.4.3
   ATP + DAMP <-> ADP + DADP  (cytosol)
   Genes: fig_6666666_879901_peg_1823 or fig_6666666_879901_peg_2775

81. Nucleoside-diphosphate kinase (ATP:dADP), EC 2.7.4.6
   ATP + DADP <-> ADP + DATP  (cytosol)
   Genes: fig_6666666_879901_peg_1414 or fig_6666666_879901_peg_2775

82. DATP amine hydrolysis (spontaneous)
   DATP + H+ + H2O -> DITP + Ammonium  (cytosol)
   Genes: none (spontaneous)

83. Nucleoside triphosphate pyrophosphorylase (ditp), EC 3.6.1.66
   DITP + H2O -> DIMP + H+ + Diphosphate  (cytosol)
   Genes: fig_6666666_879901_peg_699

84. 5'-nucleotidase (dIMP)
   DIMP + H2O -> Deoxyinosine + Phosphate  (cytosol)
   Genes: fig_6666666_879901_peg_2725

85. Nucleoside triphosphate pyrophosphorylase (datp), EC 3.6.1.19
   DATP + H2O -> DAMP + H+ + Diphosphate  (cytosol)
   Genes: fig_6666666_879901_peg_2448

86. 5'-nucleotidase (dAMP), EC 3.1.3.89
   DAMP + H2O -> Deoxyadenosine + Phosphate  (cytosol)
   Genes: fig_6666666_879901_peg_2725

87. Deoxyadenosine deaminase, EC 3.5.4.4
   Deoxyadenosine + H+ + H2O -> Deoxyinosine + Ammonium  (cytosol)
   Genes: fig_6666666_879901_peg_365

88. Ribonucleoside-diphosphate reductase (ADP) (glutaredoxin)
   ADP + Glutaredoxin (reduced) -> DADP + Glutaredoxin (oxidized) + H2O  (cytosol)
   Genes: fig_6666666_879901_peg_667 or fig_6666666_879901_peg_668 or (fig_6666666_879901_peg_1107 and fig_6666666_879901_peg_667) or (fig_6666666_879901_peg_1107 and fig_6666666_879901_peg_668) or (fig_6666666_879901_peg_667 and fig_6666666_879901_peg_668) or (fig_6666666_879901_peg_1107 and fig_6666666_879901_peg_667 and fig_6666666_879901_peg_668) or (fig_6666666_879901_peg_2886 and fig_6666666_879901_peg_667 and fig_6666666_879901_peg_668)

89. Ribonucleoside-diphosphate reductase (GDP), EC 1.17.4.1
   GDP + Reduced thioredoxin -> DGDP + H2O + Oxidized thioredoxin  (cytosol)
   Genes: fig_6666666_879901_peg_1480 or fig_6666666_879901_peg_2925 or fig_6666666_879901_peg_666 or (fig_6666666_879901_peg_1466 and fig_6666666_879901_peg_1468) or (fig_6666666_879901_peg_667 and fig_6666666_879901_peg_668)

90. Deoxyguanylate kinase (dGMP:ATP), EC 2.7.4.8
   ATP + DGMP <-> ADP + DGDP  (cytosol)
   Genes: fig_6666666_879901_peg_3954

91. Nucleoside-diphosphate kinase (ATP:dGDP), EC 2.7.4.6
   ATP + DGDP <-> ADP + DGTP  (cytosol)
   Genes: fig_6666666_879901_peg_1414 or fig_6666666_879901_peg_2775

92. Nucleoside triphosphate pyrophosphorylase (dgtp), EC 3.6.1.19
   DGTP + H2O -> DGMP + H+ + Diphosphate  (cytosol)
   Genes: fig_6666666_879901_peg_1949 or fig_6666666_879901_peg_2448

93. 5'-nucleotidase (dGMP), EC 3.1.3.89
   DGMP + H2O -> Deoxyguanosine + Phosphate  (cytosol)
   Genes: fig_6666666_879901_peg_2725

94. Nucleoside triphosphate tripolyhydrolase, EC 3.1.5.1
   DGTP + H2O -> Deoxyguanosine + Inorganic triphosphate  (cytosol)
   Genes: fig_6666666_879901_peg_832

95. Ribonucleoside-diphosphate reductase (GDP) (glutaredoxin)
   GDP + Glutaredoxin (reduced) -> DGDP + Glutaredoxin (oxidized) + H2O  (cytosol)
   Genes: fig_6666666_879901_peg_667 or fig_6666666_879901_peg_668 or (fig_6666666_879901_peg_1107 and fig_6666666_879901_peg_667) or (fig_6666666_879901_peg_1107 and fig_6666666_879901_peg_668) or (fig_6666666_879901_peg_667 and fig_6666666_879901_peg_668) or (fig_6666666_879901_peg_1107 and fig_6666666_879901_peg_667 and fig_6666666_879901_peg_668) or (fig_6666666_879901_peg_2886 and fig_6666666_879901_peg_667 and fig_6666666_879901_peg_668)

96. Ribonucleoside-diphosphate reductase (UDP), EC 1.17.4.1
   Reduced thioredoxin + UDP -> DUDP + H2O + Oxidized thioredoxin  (cytosol)
   Genes: fig_6666666_879901_peg_1480 or fig_6666666_879901_peg_2925 or fig_6666666_879901_peg_666 or (fig_6666666_879901_peg_1466 and fig_6666666_879901_peg_1468)

97. Ribonucleoside-diphosphate reductase (UDP) (glutaredoxin)
   Glutaredoxin (reduced) + UDP -> DUDP + Glutaredoxin (oxidized) + H2O  (cytosol)
   Genes: fig_6666666_879901_peg_667 or fig_6666666_879901_peg_668 or (fig_6666666_879901_peg_1107 and fig_6666666_879901_peg_667) or (fig_6666666_879901_peg_1107 and fig_6666666_879901_peg_668) or (fig_6666666_879901_peg_667 and fig_6666666_879901_peg_668) or (fig_6666666_879901_peg_1107 and fig_6666666_879901_peg_667 and fig_6666666_879901_peg_668) or (fig_6666666_879901_peg_2886 and fig_6666666_879901_peg_667 and fig_6666666_879901_peg_668)

98. Ribonucleoside-triphosphate reductase (ATP) (flavodoxin)
   ATP + Flavodoxin (reduced) - obsolete -> DATP + H2O + Flavodoxin (oxidized) - obsolete  (cytosol)
   Genes: fig_6666666_879901_peg_2993

99. Ribonucleoside-triphosphate reductase (ATP) (flavodoxin)
   ATP + 2 Flavodoxin reduced + 2 H+ -> DATP + 2 Flavodoxin semi oxidized + H2O  (cytosol)
   Genes: fig_6666666_879901_peg_2993

100. Ribonucleoside-triphosphate reductase (GTP) (flavodoxin)
   GTP + Flavodoxin (reduced) - obsolete -> DGTP + H2O + Flavodoxin (oxidized) - obsolete  (cytosol)
   Genes: fig_6666666_879901_peg_2993

101. Ribonucleoside-triphosphate reductase (GTP) (flavodoxin)
   2 Flavodoxin reduced + GTP + 2 H+ -> DGTP + 2 Flavodoxin semi oxidized + H2O  (cytosol)
   Genes: fig_6666666_879901_peg_2993

Genes: fig_6666666_879901_peg_365, fig_6666666_879901_peg_143, fig_6666666_879901_peg_899, fig_6666666_879901_peg_2775, fig_6666666_879901_peg_1046, fig_6666666_879901_peg_1821, fig_6666666_879901_peg_2271, fig_6666666_879901_peg_2377, fig_6666666_879901_peg_2525, fig_6666666_879901_peg_2209, fig_6666666_879901_peg_284, fig_6666666_879901_peg_1823, fig_6666666_879901_peg_34, fig_6666666_879901_peg_3954, fig_6666666_879901_peg_1291, fig_6666666_879901_peg_1348, fig_6666666_879901_peg_1544, fig_6666666_879901_peg_2017, fig_6666666_879901_peg_267, fig_6666666_879901_peg_3526, fig_6666666_879901_peg_3541, fig_6666666_879901_peg_3625, fig_6666666_879901_peg_3969, fig_6666666_879901_peg_64, fig_6666666_879901_peg_1982, fig_6666666_879901_peg_1111, fig_6666666_879901_peg_2210, fig_6666666_879901_peg_2212, fig_6666666_879901_peg_2286, fig_6666666_879901_peg_362, fig_6666666_879901_peg_596, fig_6666666_879901_peg_1045, fig_6666666_879901_peg_274, fig_6666666_879901_peg_358, fig_6666666_879901_peg_359, fig_6666666_879901_peg_164, fig_6666666_879901_peg_1414, fig_6666666_879901_peg_136, fig_6666666_879901_peg_160, fig_6666666_879901_peg_2725, fig_6666666_879901_peg_3055, fig_6666666_879901_peg_2929, fig_6666666_879901_peg_1949, fig_6666666_879901_peg_2448, fig_6666666_879901_peg_699, fig_6666666_879901_peg_1454, fig_6666666_879901_peg_832, fig_6666666_879901_peg_1533, fig_6666666_879901_peg_1593, fig_6666666_879901_peg_1480, fig_6666666_879901_peg_2925, fig_6666666_879901_peg_666, fig_6666666_879901_peg_1466, fig_6666666_879901_peg_1468, fig_6666666_879901_peg_667, fig_6666666_879901_peg_668, fig_6666666_879901_peg_1107, fig_6666666_879901_peg_2886, fig_6666666_879901_peg_2993, fig_6666666_879901_peg_1605, fig_6666666_879901_peg_434, fig_6666666_879901_peg_1731, fig_6666666_879901_peg_1043, fig_6666666_879901_peg_97

Subsystem: Nucleotide Salvage Pathway